De Novo Triacylglycerol Biosynthesis TG(18:3(6Z,9Z,12Z)/18:3(6Z,9Z,12Z)/22:2(13Z,16Z)) (SMP0090897, PW091917)

Organism: Rattus norvegicus
Category: Metabolic
Propagated by homology from PW025477

Summary
A triglyceride (TG, triacylglycerol, TAG, or triacylglyceride) is an ester derived from glycerol and three fatty acids. Triglycerides are the main constituents of body fat in humans and other animals, as well as vegetable fat. They are also present in the blood to enable the bidirectional transference of adipose fat and blood glucose from the liver, and are a major component of human skin oils (Wikipedia). De novo biosynthesis of triglycerides is also known as the phosphatidic acid pathway, and it is mainly associated with the liver and adipose tissue. All membrane-localized enzymes are coloured dark green in the image. First, dihydroxyacetone phosphate (or glycerone phosphate) from glycolysis is used by the cytosolic enzyme glycerol-3-phosphate dehydrogenase [NAD(+)] to synthesize sn-glycerol 3-phosphate. Second, the mitochondrial outer membrane enzyme glycerol-3-phosphate acyltransferase esterifies an acyl-group to the sn-1 position of sn-glycerol 3-phosphate to form 1-acyl-sn-glycerol 3-phosphate (lysophosphatidic acid or LPA). The next three steps are localized to the endoplasmic reticulum membrane. The enzyme 1-acyl-sn-glycerol-3-phosphate acyltransferase converts LPA into phosphatidic acid (1,2-diacyl-sn-glycerol 3-phosphate) by esterifying an acyl-group to the sn-2 position of the glycerol backbone. Next, magnesium-dependent phosphatidate phosphatase catalyzes the conversion of phosphatidic acid into diacylglycerol. Last, the enzyme diacylglycerol O-acyltransferase synthesizes triacylglycerol from diacylglycerol and a fatty acyl-CoA.

Reactions
1. NADH + Dihydroxyacetone phosphate + Hydrogen Ion => NAD + Glycerol 3-phosphate; catalyst: Glycerol-3-phosphate dehydrogenase [NAD(+)], cytoplasmic (Gpd1l)
2. gamma-Linolenoyl-CoA + Glycerol 3-phosphate => Coenzyme A + LPA(18:3(6Z,9Z,12Z)/0:0); catalyst: Glycerol-3-phosphate acyltransferase 2, mitochondrial (Gpat2)
3. Transport: LPA(18:3(6Z,9Z,12Z)/0:0) [Mitochondrial Outer Membrane] => LPA(18:3(6Z,9Z,12Z)/0:0) [Endoplasmic Reticulum Membrane]
4. LPA(18:3(6Z,9Z,12Z)/0:0) + gamma-Linolenoyl-CoA => Coenzyme A + PA(18:3(6Z,9Z,12Z)/18:3(6Z,9Z,12Z)); catalyst: 1-acylglycerol-3-phosphate O-acyltransferase 1
5. Water + PA(18:3(6Z,9Z,12Z)/18:3(6Z,9Z,12Z)) => DG(18:3(6Z,9Z,12Z)/18:3(6Z,9Z,12Z)/0:0) + Phosphate; catalyst: Lipin 2
6. DG(18:3(6Z,9Z,12Z)/18:3(6Z,9Z,12Z)/0:0) + Docosadienoyl-CoA => Coenzyme A + TG(18:3(6Z,9Z,12Z)/18:3(6Z,9Z,12Z)/22:2(13Z,16Z)); catalyst: Diacylglycerol O-acyltransferase (Dgat1)

Linked pathways
Glycolysis via Dihydroxyacetone phosphate

Proteins
Glycerol-3-phosphate dehydrogenase [NAD(+)] (Gpd1l, D3ZAP9); Glycerol-3-phosphate acyltransferase 2, mitochondrial (Gpat2, D3ZI76); 1-acylglycerol-3-phosphate O-acyltransferase 1; Lipin 2; Diacylglycerol O-acyltransferase 1 (Dgat1, Q9ERM3)

Metabolites
Coenzyme A; DG(18:3(6Z,9Z,12Z)/18:3(6Z,9Z,12Z)/0:0); Dihydroxyacetone phosphate; Docosadienoyl-CoA; Glycerol 3-phosphate; Hydrogen Ion; LPA(18:3(6Z,9Z,12Z)/0:0); NAD; NADH; PA(18:3(6Z,9Z,12Z)/18:3(6Z,9Z,12Z)); Phosphate; TG(18:3(6Z,9Z,12Z)/18:3(6Z,9Z,12Z)/22:2(13Z,16Z)); Water; gamma-Linolenoyl-CoA